Phosphatidylethanolamine Biosynthesis PE(20:4(8Z,11Z,14Z,17Z)/15:0) (SMP0015579, PW016451)

Organism: Homo sapiens
Category: Metabolite Pathway / Metabolic

Summary:
Phosphatidylethanolamines (PE) are a class of phospholipids that incorporate a phosphoric acid headgroup into a diacylglycerol backbone. They are the second most abundant phospholipid in eukaryotic cell membranes, and contrary to phosphatidylcholine, it is concentrated with phosphatidylserine in the cell membrane's inner leaflet. In Homo sapiens, there exist two phosphatidylethanolamine biosynthesis pathways. In the visualization, all enzymes that are dark green in colour are membrane-localized. The first pathway synthesizes phosphatidylethanolamine from ethanolamine via the Kennedy pathway. First, the cytosol-localized enzyme choline/ethanolamine kinase catalyzes the conversion of choline into phosphocholine. Second, choline-phosphate cytidylyltransferase, localized to the endoplasmic reticulum membrane, catalyzes the conversion of phosphocholine to CDP-choline. Last, choline/ethanolaminephosphotransferase catalyzes phosphatidylcholine biosynthesis from CDP-choline. It requires either magnesium or manganese ions as cofactors. Phosphatidylethanolamine is also synthesized from phosphatidylserine at the mitochondrial inner membrane by phosphatidylserine decarboxylase. Phosphatidylserine, itself, is synthesized using a base-exchange reaction with phosphatidylcholine. This reaction is catalyzed by phosphatidylserine synthase which is located in the endoplasmic reticulum membrane.

Reactions:
1. L-Serine + PC(20:4(8Z,11Z,14Z,17Z)/15:0) => PS(20:4(8Z,11Z,14Z,17Z)/15:0) + Choline; enzyme: Phosphatidylserine synthase 1 (PTDSS1); EC 2.7.8.-
2. PS(20:4(8Z,11Z,14Z,17Z)/15:0) => PE(20:4(8Z,11Z,14Z,17Z)/15:0) + Carbon dioxide; enzyme: Phosphatidylserine decarboxylase proenzyme (PISD)
3. Ethanolamine + Adenosine triphosphate => Adenosine diphosphate + Hydrogen Ion + O-Phosphoethanolamine; enzyme: Choline kinase alpha (CHKA); EC 2.7.1.82
4. Cytidine triphosphate + O-Phosphoethanolamine => CDP-Ethanolamine + Pyrophosphate; enzyme: Ethanolamine-phosphate cytidylyltransferase (PCYT2); EC 2.7.7.14
5. CDP-Ethanolamine + DG(20:4(8Z,11Z,14Z,17Z)/15:0/0:0) => Cytidine monophosphate + PE(20:4(8Z,11Z,14Z,17Z)/15:0); enzyme: Choline/ethanolaminephosphotransferase 1 (CEPT1)

Linked pathways:
Phosphatidylcholine Biosynthesis via PC(20:4(8Z,11Z,14Z,17Z)/15:0)

Proteins:
Phosphatidylserine synthase 1 (PTDSS1, P48651); Phosphatidylserine decarboxylase proenzyme (PISD, Q9UG56); Ethanolamine-phosphate cytidylyltransferase (PCYT2, Q99447); Choline/ethanolaminephosphotransferase 1 (CEPT1, Q9Y6K0); Choline kinase alpha (CHKA, P35790)

Metabolites:
Adenosine diphosphate; Adenosine triphosphate; CDP-Ethanolamine; Carbon dioxide; Choline; Cytidine monophosphate; Cytidine triphosphate; DG(20:4(8Z,11Z,14Z,17Z)/15:0/0:0); Ethanolamine; Hydrogen Ion; L-Serine; O-Phosphoethanolamine; PC(20:4(8Z,11Z,14Z,17Z)/15:0); PE(20:4(8Z,11Z,14Z,17Z)/15:0); PS(20:4(8Z,11Z,14Z,17Z)/15:0); Pyrophosphate

References:
PMID 22791820, PMID 10893425, PMID 19915674, PMID 1618328, PMID 16554811, PMID 15489334, PMID 9083101, PMID 14702039